phaeogem Ectocarpus sp6 SP: NADH repair
Organism: Ectocarpus
4 reactions and 6 genes.

- NADH + H2O => (S)-NADHX in the cytosol. RXN-12753, no gene assigned.
- ATP + (S)-NADHX => H+ + phosphate + NADH + ADP in the cytosol. (6S)-beta-6-Hydroxy-1,4,5,6-tetrahydronicotinamide-adenine-, encoded by Ecto_sp6_S_contig33_9862_1.
- NADH + H2O => (R)-NADHX in the cytosol. RXN-12754, no gene assigned.
- (R)-NADHX => (S)-NADHX in the cytosol. (6R)-6beta-hydroxy-1,4,5,6-tetrahydronicotinamide-adenine-dinucleotide 6-epimerase, encoded by (Ecto_sp6_S_contig7_15995_1) or (Ecto_sp6_S_contig97_18730_1) or (Ecto_sp6_S_contig7_15995_1 and Ecto_sp6_S_contig7_15994_1) or (Ecto_sp6_S_contig41_11983_1 and Ecto_sp6_S_contig61_14929_1) or (Ecto_sp6_S_contig7_15994_1).